The Consensus Genome-Scale Metabolic Model of Yeast (hongzhonglu/digital_cell_course): Biosynthesis of unsaturated fatty acids
Organism: an organism or community that the file does not name
79 reactions and 11 genes.

1. acetyl-CoA C-acyltransferase (palmitoyl-CoA) (r_0100), EC 2.3.1.16
   3-oxooctadecanoyl-CoA + coenzyme A -> acetyl-CoA + palmitoyl-CoA  (peroxisome)
   Genes: COBRAProtein450

2. acyl-CoA oxidase (hexadecanoyl-CoA) (r_0123), EC 1.3.3.6
   oxygen + palmitoyl-CoA -> hexadec-2-enoyl-CoA + hydrogen peroxide  (peroxisome)
   Genes: COBRAProtein327

3. peroxisomal acyl-CoA thioesterase (r_0847), EC 3.1.2.2
   H2O + palmitoyl-CoA -> coenzyme A + H+ + palmitate  (peroxisome)
   Genes: COBRAProtein494
   Evidence: PMID 10092594

4. acetyl-CoA C-acyltransferase (tetracosanoyl-CoA) (r_0101), EC 2.3.1.16
   3-oxohexacosanoyl-CoA + coenzyme A -> acetyl-CoA + tetracosanoyl-CoA  (peroxisome)
   Genes: COBRAProtein450

5. acyl-CoA oxidase (tetracosanoyl-CoA) (r_2241), EC 1.3.3.6
   oxygen + tetracosanoyl-CoA -> hydrogen peroxide + trans-tetracos-2-enoyl-CoA  (peroxisome)
   Genes: COBRAProtein327
   Evidence: PMID 12697341

6. acetyl-CoA C-acyltransferase (myristoyl-CoA) (r_0102), EC 2.3.1.16
   3-oxopalmitoyl-CoA + coenzyme A -> acetyl-CoA + myristoyl-CoA  (peroxisome)
   Genes: COBRAProtein450

7. acyl-CoA oxidase (tetradecanoyl-CoA) (r_0125), EC 1.3.3.6
   myristoyl-CoA + oxygen -> hydrogen peroxide + trans-tetradec-2-enoyl-CoA  (peroxisome)
   Genes: COBRAProtein327

8. peroxisomal acyl-CoA thioesterase (r_0848), EC 3.1.2.2
   H2O + myristoyl-CoA -> coenzyme A + H+ + myristate  (peroxisome)
   Genes: COBRAProtein494
   Evidence: PMID 10092594

9. acetyl-CoA C-acyltransferase (lauroyl-CoA) (r_0105), EC 2.3.1.16
   3-oxotetradecanoyl-CoA + coenzyme A -> acetyl-CoA + lauroyl-CoA  (peroxisome)
   Genes: COBRAProtein450

10. acyl-CoA oxidase (dodecanoyl-CoA) (r_0121), EC 1.3.3.6
   lauroyl-CoA + oxygen -> hydrogen peroxide + trans-dodec-2-enoyl-CoA  (peroxisome)
   Genes: COBRAProtein327

11. peroxisomal acyl-CoA thioesterase (r_0845), EC 3.1.2.2
   H2O + lauroyl-CoA -> coenzyme A + H+ + laurate  (peroxisome)
   Genes: COBRAProtein494
   Evidence: PMID 10092594

12. acetyl-CoA C-acyltransferase (octanoyl-CoA) (r_0106), EC 2.3.1.16
   3-oxodecanoyl-CoA + coenzyme A -> acetyl-CoA + octanoyl-CoA  (peroxisome)
   Genes: COBRAProtein450

13. peroxisomal acyl-CoA thioesterase (r_0850), EC 3.1.2.2
   H2O + octanoyl-CoA -> coenzyme A + H+ + octanoate  (peroxisome)
   Genes: COBRAProtein494
   Evidence: PMID 10092594

14. acyl-CoA oxidase (octanoyl-CoA) (r_2238), EC 1.3.3.6
   octanoyl-CoA + oxygen -> hydrogen peroxide + trans-oct-2-enoyl-CoA  (peroxisome)
   Genes: COBRAProtein327
   Evidence: PMID 12697341

15. acetyl-CoA C-acyltransferase (decanoyl-CoA) (r_0107), EC 2.3.1.16
   3-oxolauroyl-CoA + coenzyme A -> acetyl-CoA + decanoyl-CoA  (peroxisome)
   Genes: COBRAProtein450

16. acyl-CoA oxidase (decanoyl-CoA) (r_0120), EC 1.3.3.6
   decanoyl-CoA + oxygen -> hydrogen peroxide + trans-dec-2-enoyl-CoA  (peroxisome)
   Genes: COBRAProtein327

17. peroxisomal acyl-CoA thioesterase (r_0844), EC 3.1.2.2
   decanoyl-CoA + H2O -> coenzyme A + decanoate + H+  (peroxisome)
   Genes: COBRAProtein494
   Evidence: PMID 10092594

18. acyl-CoA oxidase (hexacosanoyl-CoA) (r_0122), EC 1.3.3.6
   hexacosanoyl-CoA + oxygen -> hydrogen peroxide + trans-hexacos-2-enoyl-CoA  (peroxisome)
   Genes: COBRAProtein327

19. 3-oxoacyl-ACP reductase (3-hydroxybutanoyl-ACP) (r_2145), EC 1.1.1.100
   H+ + NADPH + acetoacetyl-ACP -> NADP(+) + 3-hydroxybutanoyl-ACP  (mitochondrion)
   Genes: COBRAProtein528
   Evidence: PMID 9388293

20. 3-oxoacyl-ACP reductase (3-hydroxyhexanoyl-ACP) (r_2146), EC 1.1.1.100
   H+ + NADPH + 3-oxo-hexanoyl-ACP -> NADP(+) + 3-hydroxyhexanoyl-ACP  (mitochondrion)
   Genes: COBRAProtein528
   Evidence: PMID 9388293

21. 3-oxoacyl-ACP reductase (3-hydroxyoctanoyl-ACP) (r_2147), EC 1.1.1.100
   H+ + NADPH + 3-oxo-octanoyl-ACP -> NADP(+) + 3-hydroxyoctanoyl-ACP  (mitochondrion)
   Genes: COBRAProtein528
   Evidence: PMID 9388293

22. elongase I (3-oxotetradecanoyl-CoA) (r_2154), EC 2.3.1.199
   lauroyl-CoA + malonyl-CoA + H+ -> carbon dioxide + coenzyme A + 3-oxotetradecanoyl-CoA  (endoplasmic reticulum membrane)
   Genes: COBRAProtein482
   Evidence: PMID 22345606

23. B-ketoacyl-CoA reductase ((S)-3-hydroxytetradecanoyl-CoA) (r_2161), EC 1.1.1.330
   H+ + 3-oxotetradecanoyl-CoA + NADPH -> NADP(+) + (S)-3-hydroxytetradecanoyl-CoA  (endoplasmic reticulum membrane)
   Genes: COBRAProtein69
   Evidence: PMID 22345606

24. B-hydroxyacyl-CoA dehydratase (trans-tetradec-2-enoyl-CoA) (r_2168), EC 4.2.1.134
   (S)-3-hydroxytetradecanoyl-CoA <-> H2O + trans-tetradec-2-enoyl-CoA  (endoplasmic reticulum membrane)
   Genes: COBRAProtein469
   Evidence: PMID 22345606

25. trans-2-enoyl-CoA reductase (n-C14:0CoA) (r_2175), EC 1.3.1.93
   H+ + NADPH + trans-tetradec-2-enoyl-CoA -> myristoyl-CoA + NADP(+)  (endoplasmic reticulum membrane)
   Genes: COBRAProtein125
   Evidence: PMID 22345606

26. elongase I (3-oxopalmitoyl-CoA) (r_2155), EC 2.3.1.199
   malonyl-CoA + H+ + myristoyl-CoA -> carbon dioxide + coenzyme A + 3-oxopalmitoyl-CoA  (endoplasmic reticulum membrane)
   Genes: COBRAProtein482
   Evidence: PMID 22345606

27. B-ketoacyl-CoA reductase ((S)-3-hydroxypalmitoyl-CoA) (r_2162), EC 1.1.1.330
   H+ + 3-oxopalmitoyl-CoA + NADPH -> NADP(+) + (S)-3-hydroxypalmitoyl-CoA  (endoplasmic reticulum membrane)
   Genes: COBRAProtein69
   Evidence: PMID 22345606

28. B-hydroxyacyl-CoA dehydratase (trans-hexadec-2-enoyl-CoA) (r_2169), EC 4.2.1.134
   (S)-3-hydroxypalmitoyl-CoA <-> H2O + trans-hexadec-2-enoyl-CoA  (endoplasmic reticulum membrane)
   Genes: COBRAProtein469
   Evidence: PMID 22345606

29. trans-2-enoyl-CoA reductase (n-C16:0CoA) (r_2176), EC 1.3.1.93
   H+ + NADPH + trans-hexadec-2-enoyl-CoA -> palmitoyl-CoA + NADP(+)  (endoplasmic reticulum membrane)
   Genes: COBRAProtein125
   Evidence: PMID 22345606

30. elongase II (3-oxooctadecanoyl-CoA) (r_2156), EC 2.3.1.199
   malonyl-CoA + H+ + palmitoyl-CoA -> carbon dioxide + coenzyme A + 3-oxooctadecanoyl-CoA  (endoplasmic reticulum membrane)
   Genes: COBRAProtein115
   Evidence: PMID 22345606

31. B-ketoacyl-CoA reductase (3-hydroxyoctadecanoyl-CoA) (r_2163), EC 1.1.1.330
   H+ + 3-oxooctadecanoyl-CoA + NADPH -> NADP(+) + 3-hydroxyoctadecanoyl-CoA  (endoplasmic reticulum membrane)
   Genes: COBRAProtein69
   Evidence: PMID 22345606

32. B-hydroxyacyl-CoA dehydratase (trans-octadec-2-enoyl-CoA) (r_2170), EC 4.2.1.134
   3-hydroxyoctadecanoyl-CoA <-> H2O + trans-octadec-2-enoyl-CoA  (endoplasmic reticulum membrane)
   Genes: COBRAProtein469
   Evidence: PMID 22345606

33. trans-2-enoyl-CoA reductase (n-C18:0CoA) (r_2177), EC 1.3.1.93
   H+ + NADPH + trans-octadec-2-enoyl-CoA -> stearoyl-CoA + NADP(+)  (endoplasmic reticulum membrane)
   Genes: COBRAProtein125
   Evidence: PMID 22345606

34. elongase II or III (3-oxoicosanoyl-CoA) (r_2157), EC 2.3.1.199
   malonyl-CoA + H+ + stearoyl-CoA -> carbon dioxide + coenzyme A + 3-oxoicosanoyl-CoA  (endoplasmic reticulum membrane)
   Genes: COBRAProtein115 or COBRAProtein638
   Evidence: PMID 22345606

35. B-ketoacyl-CoA reductase (3-hydroxyicosanoyl-CoA) (r_2164), EC 1.1.1.330
   H+ + 3-oxoicosanoyl-CoA + NADPH -> NADP(+) + 3-hydroxyicosanoyl-CoA  (endoplasmic reticulum membrane)
   Genes: COBRAProtein69
   Evidence: PMID 22345606

36. B-hydroxyacyl-CoA dehydratase (trans-icos-2-enoyl-CoA) (r_2171), EC 4.2.1.134
   3-hydroxyicosanoyl-CoA <-> H2O + trans-icos-2-enoyl-CoA  (endoplasmic reticulum membrane)
   Genes: COBRAProtein469
   Evidence: PMID 22345606

37. trans-2-enoyl-CoA reductase (n-C20:0CoA) (r_2178), EC 1.3.1.93
   H+ + NADPH + trans-icos-2-enoyl-CoA -> icosanoyl-CoA + NADP(+)  (endoplasmic reticulum membrane)
   Genes: COBRAProtein125
   Evidence: PMID 22345606

38. elongase II or III (3-oxodocosanoyl-CoA) (r_2158), EC 2.3.1.199
   malonyl-CoA + H+ + icosanoyl-CoA -> carbon dioxide + coenzyme A + 3-oxodocosanoyl-CoA  (endoplasmic reticulum membrane)
   Genes: COBRAProtein115 or COBRAProtein638
   Evidence: PMID 22345606

39. B-ketoacyl-CoA reductase (3-hydroxydocosanoyl-CoA) (r_2165), EC 1.1.1.330
   H+ + 3-oxodocosanoyl-CoA + NADPH -> NADP(+) + 3-hydroxydocosanoyl-CoA  (endoplasmic reticulum membrane)
   Genes: COBRAProtein69
   Evidence: PMID 22345606

40. B-hydroxyacyl-CoA dehydratase (trans-docos-2-enoyl-CoA) (r_2172), EC 4.2.1.134
   3-hydroxydocosanoyl-CoA <-> H2O + trans-docos-2-enoyl-CoA  (endoplasmic reticulum membrane)
   Genes: COBRAProtein469
   Evidence: PMID 22345606

41. trans-2-enoyl-CoA reductase (n-C22:0CoA) (r_2179), EC 1.3.1.93
   H+ + NADPH + trans-docos-2-enoyl-CoA -> docosanoyl-CoA + NADP(+)  (endoplasmic reticulum membrane)
   Genes: COBRAProtein125
   Evidence: PMID 22345606

42. elongase II or III (3-oxotetracosanoyl-CoA) (r_2159), EC 2.3.1.199
   malonyl-CoA + H+ + docosanoyl-CoA -> carbon dioxide + coenzyme A + 3-oxotetracosanoyl-CoA  (endoplasmic reticulum membrane)
   Genes: COBRAProtein115 or COBRAProtein638
   Evidence: PMID 22345606

43. B-ketoacyl-CoA reductase (3-hydroxytetracosanoyl-CoA) (r_2166), EC 1.1.1.330
   H+ + 3-oxotetracosanoyl-CoA + NADPH -> NADP(+) + 3-hydroxytetracosanoyl-CoA  (endoplasmic reticulum membrane)
   Genes: COBRAProtein69
   Evidence: PMID 22345606

44. B-hydroxyacyl-CoA dehydratase (trans-tetracos-2-enoyl-CoA) (r_2173), EC 4.2.1.134
   3-hydroxytetracosanoyl-CoA <-> H2O + trans-tetracos-2-enoyl-CoA  (endoplasmic reticulum membrane)
   Genes: COBRAProtein469
   Evidence: PMID 22345606

45. trans-2-enoyl-CoA reductase (n-C24:0CoA) (r_2180), EC 1.3.1.93
   H+ + NADPH + trans-tetracos-2-enoyl-CoA -> tetracosanoyl-CoA + NADP(+)  (endoplasmic reticulum membrane)
   Genes: COBRAProtein125
   Evidence: PMID 22345606

46. elongase III (3-oxohexacosanoyl-CoA) (r_2160), EC 2.3.1.199
   malonyl-CoA + H+ + tetracosanoyl-CoA -> carbon dioxide + coenzyme A + 3-oxohexacosanoyl-CoA  (endoplasmic reticulum membrane)
   Genes: COBRAProtein638
   Evidence: PMID 22345606

47. B-ketoacyl-CoA reductase ((S)-3-hydroxyhexacosanoyl-CoA) (r_2167), EC 1.1.1.330
   H+ + 3-oxohexacosanoyl-CoA + NADPH -> NADP(+) + (S)-3-hydroxyhexacosanoyl-CoA  (endoplasmic reticulum membrane)
   Genes: COBRAProtein69
   Evidence: PMID 22345606

48. B-hydroxyacyl-CoA dehydratase (trans-hexacos-2-enoyl-CoA) (r_2174), EC 4.2.1.134
   (S)-3-hydroxyhexacosanoyl-CoA <-> H2O + trans-hexacos-2-enoyl-CoA  (endoplasmic reticulum membrane)
   Genes: COBRAProtein469
   Evidence: PMID 22345606

49. trans-2-enoyl-CoA reductase (n-C26:0CoA) (r_2181), EC 1.3.1.93
   H+ + NADPH + trans-hexacos-2-enoyl-CoA -> NADP(+) + hexacosanoyl-CoA  (endoplasmic reticulum membrane)
   Genes: COBRAProtein125
   Evidence: PMID 22345606

50. stearoyl-CoA desaturase (n-C18:0CoA -> n-C18:1CoA), ER membrane (r_2183), EC 1.14.19.1
   H+ + stearoyl-CoA + oxygen + NADH -> 2 H2O + NAD + oleoyl-CoA  (endoplasmic reticulum membrane)
   Genes: COBRAProtein310
   Evidence: PMID 22345606

51. palmitoyl-CoA desaturase (n-C16:0CoA -> n-C16:1CoA), ER membrane (r_2182), EC 1.14.19.1
   H+ + palmitoyl-CoA + oxygen + NADH -> 2 H2O + palmitoleoyl-CoA(4-) + NAD  (endoplasmic reticulum membrane)
   Genes: COBRAProtein310
   Evidence: PMID 22345606

52. peroxisomal acyl-CoA thioesterase (16:1) (r_2234), EC 3.1.2.2
   H2O + palmitoleoyl-CoA(4-) -> coenzyme A + H+ + palmitoleate  (peroxisome)
   Genes: COBRAProtein494
   Evidence: PMID 16490786

53. peroxisomal acyl-CoA thioesterase (18:1) (r_2235), EC 3.1.2.2
   H2O + oleoyl-CoA -> coenzyme A + H+ + oleate  (peroxisome)
   Genes: COBRAProtein494
   Evidence: PMID 16490786

54. acyl-CoA oxidase (palmitoleoyl-CoA) (r_2242), EC 1.3.3.6
   oxygen + palmitoleoyl-CoA(4-) -> hydrogen peroxide + trans-2,cis-9-hexadecadienoyl-CoA  (peroxisome)
   Genes: COBRAProtein327
   Evidence: PMID 12697341

55. acyl-CoA oxidase (oleoyl-CoA) (r_2245), EC 1.3.3.6
   oleoyl-CoA + oxygen -> hydrogen peroxide + trans-2,cis-9-octadecadienoyl-CoA  (peroxisome)
   Genes: COBRAProtein327
   Evidence: PMID 12697341

56. acetyl-CoA C-acyltransferase (acetyl-CoA) (r_2283), EC 2.3.1.16
   coenzyme A + acetoacetyl-CoA -> 2 acetyl-CoA  (peroxisome)
   Genes: COBRAProtein450
   Evidence: PMID 12697341

57. acetyl-CoA C-acyltransferase (butanoyl-CoA) (r_2284), EC 2.3.1.16
   coenzyme A + 3-oxohexanoyl-CoA -> acetyl-CoA + butanoyl-CoA  (peroxisome)
   Genes: COBRAProtein450
   Evidence: PMID 12697341

58. peroxisomal acyl-CoA thioesterase (4:0) (r_2232), EC 3.1.2.2
   H2O + butanoyl-CoA -> coenzyme A + H+ + butyrate  (peroxisome)
   Genes: COBRAProtein494
   Evidence: PMID 16490786

59. acyl-CoA oxidase (butanoyl-CoA) (r_2236), EC 1.3.3.6
   oxygen + butanoyl-CoA -> hydrogen peroxide + but-2-enoyl-CoA  (peroxisome)
   Genes: COBRAProtein327
   Evidence: PMID 12697341

60. acetyl-CoA C-acyltransferase (hexanoyl-CoA) (r_2285), EC 2.3.1.16
   coenzyme A + 3-oxooctanoyl-CoA -> acetyl-CoA + hexanoyl-CoA  (peroxisome)
   Genes: COBRAProtein450
   Evidence: PMID 12697341

61. peroxisomal acyl-CoA thioesterase (6:0) (r_2233), EC 3.1.2.2
   H2O + hexanoyl-CoA -> coenzyme A + H+ + hexanoate  (peroxisome)
   Genes: COBRAProtein494
   Evidence: PMID 16490786

62. acyl-CoA oxidase (hexanoyl-CoA) (r_2237), EC 1.3.3.6
   oxygen + hexanoyl-CoA -> hydrogen peroxide + trans-hex-2-enoyl-CoA  (peroxisome)
   Genes: COBRAProtein327
   Evidence: PMID 12697341

63. acetyl-CoA C-acyltransferase (stearoyl-CoA) (r_2286), EC 2.3.1.16
   coenzyme A + 3-oxoicosanoyl-CoA -> acetyl-CoA + stearoyl-CoA  (peroxisome)
   Genes: COBRAProtein450
   Evidence: PMID 12697341

64. acyl-CoA oxidase (octadecanoyl-CoA) (r_0124), EC 1.3.3.6
   oxygen + stearoyl-CoA -> hydrogen peroxide + trans-octadec-2-enoyl-CoA  (peroxisome)
   Genes: COBRAProtein327

65. peroxisomal acyl-CoA thioesterase (r_0849), EC 3.1.2.2
   H2O + stearoyl-CoA -> coenzyme A + H+ + stearate  (peroxisome)
   Genes: COBRAProtein494
   Evidence: PMID 10092594

66. acetyl-CoA C-acyltransferase (icosanoyl-CoA) (r_2287), EC 2.3.1.16
   coenzyme A + 3-oxodocosanoyl-CoA -> acetyl-CoA + icosanoyl-CoA  (peroxisome)
   Genes: COBRAProtein450
   Evidence: PMID 12697341

67. acyl-CoA oxidase (icosanoyl-CoA) (r_2239), EC 1.3.3.6
   oxygen + icosanoyl-CoA -> hydrogen peroxide + trans-icos-2-enoyl-CoA  (peroxisome)
   Genes: COBRAProtein327
   Evidence: PMID 12697341

68. acetyl-CoA C-acyltransferase (docosanoyl-CoA) (r_2288), EC 2.3.1.16
   coenzyme A + 3-oxotetracosanoyl-CoA -> acetyl-CoA + docosanoyl-CoA  (peroxisome)
   Genes: COBRAProtein450
   Evidence: PMID 12697341

69. acyl-CoA oxidase (docosanoyl-CoA) (r_2240), EC 1.3.3.6
   oxygen + docosanoyl-CoA -> hydrogen peroxide + trans-docos-2-enoyl-CoA  (peroxisome)
   Genes: COBRAProtein327
   Evidence: PMID 12697341

70. acetyl-CoA C-acyltransferase (cis-tetradec-7-enoyl-CoA) (r_2289), EC 2.3.1.16
   coenzyme A + 3-oxo-cis-hexadec-9-enoyl-CoA -> acetyl-CoA + cis-tetradec-7-enoyl-CoA  (peroxisome)
   Genes: COBRAProtein450
   Evidence: PMID 12697341

71. acyl-CoA oxidase (cis-tetradec-7-enoyl-CoA) (r_2243), EC 1.3.3.6
   oxygen + cis-tetradec-7-enoyl-CoA -> hydrogen peroxide + trans-2,cis-7-tetradecadienoyl-CoA  (peroxisome)
   Genes: COBRAProtein327
   Evidence: PMID 12697341

72. acetyl-CoA C-acyltransferase (cis-dodec-5-enoyl-CoA) (r_2290), EC 2.3.1.16
   coenzyme A + 3-oxo-cis-tetradec-7-enoyl-CoA -> acetyl-CoA + cis-dodec-5-enoyl-CoA  (peroxisome)
   Genes: COBRAProtein450
   Evidence: PMID 12697341

73. acyl-CoA oxidase (cis-dodec-5-enoyl-CoA) (r_2244), EC 1.3.3.6
   oxygen + cis-dodec-5-enoyl-CoA -> hydrogen peroxide + trans-2,cis-5-dodecadienoyl-CoA  (peroxisome)
   Genes: COBRAProtein327
   Evidence: PMID 12697341

74. acetyl-CoA C-acyltransferase (cis-dec-3-enoyl-CoA) (r_2291), EC 2.3.1.16
   coenzyme A + 3-oxo-cis-dodec-5-enoyl-CoA -> acetyl-CoA + cis-dec-3-enoyl-CoA  (peroxisome)
   Genes: COBRAProtein450
   Evidence: PMID 12697341

75. acetyl-CoA C-acyltransferase (cis-hexadec-7-enoyl-CoA) (r_2292), EC 2.3.1.16
   coenzyme A + 3-oxo-cis-octadec-9-enoyl-CoA -> acetyl-CoA + cis-hexadec-7-enoyl-CoA  (peroxisome)
   Genes: COBRAProtein450
   Evidence: PMID 12697341

76. acyl-CoA oxidase (cis-hexadec-7-enoyl-CoA) (r_2246), EC 1.3.3.6
   oxygen + cis-hexadec-7-enoyl-CoA -> hydrogen peroxide + trans-2,cis-7-hexadecadienoyl-CoA  (peroxisome)
   Genes: COBRAProtein327
   Evidence: PMID 12697341

77. acetyl-CoA C-acyltransferase (cis-tetradec-5-enoyl-CoA) (r_2293), EC 2.3.1.16
   coenzyme A + 3-oxo-cis-hexadec-7-enoyl-CoA -> acetyl-CoA + cis-tetradec-5-enoyl-CoA  (peroxisome)
   Genes: COBRAProtein450
   Evidence: PMID 12697341

78. acyl-CoA oxidase (cis-tetradec-5-enoyl-CoA) (r_2247), EC 1.3.3.6
   oxygen + cis-tetradec-5-enoyl-CoA -> hydrogen peroxide + trans-2,cis-5-tetradecadienoyl-CoA  (peroxisome)
   Genes: COBRAProtein327
   Evidence: PMID 12697341

79. acetyl-CoA C-acyltransferase (cis-dodec-3-enoyl-CoA) (r_2294), EC 2.3.1.16
   coenzyme A + 3-oxo-cis-tetradec-5-enoyl-CoA -> acetyl-CoA + cis-dodec-3-enoyl-CoA  (peroxisome)
   Genes: COBRAProtein450
   Evidence: PMID 12697341

Genes: COBRAProtein450, COBRAProtein327, COBRAProtein494, COBRAProtein528, COBRAProtein482, COBRAProtein115, COBRAProtein638, COBRAProtein69, COBRAProtein469, COBRAProtein125, COBRAProtein310